Biosynthesis of secondary metabolites - Cytobacillus firmus (part 3 of 3)
KEGG pathway cfir01110
Organism: Cytobacillus firmus (Prokaryotes > Bacteria > Bacilli > Cytobacillus)
Derived from the reference map by orthology, which does not show that the pathway is active here.

Further reactions
CDP-diacylglycerol <=> Phosphatidylserine. CDP-diacylglycerol + L-Serine <=> CMP + Phosphatidylserine (R01800, EC 2.7.8.8). Catalysed by CDP-diacylglycerol---serine O-phosphatidyltransferase: pssA (NAF01_15925), pssA (NAF01_19010).
Phosphatidylserine <=> Phosphatidylethanolamine. Phosphatidylserine <=> Phosphatidylethanolamine + CO2 (R02055, EC 4.1.1.65). Catalysed by phosphatidylserine decarboxylase: NAF01_19005.
Phosphatidate <=> CDP-diacylglycerol. CTP + Phosphatidate <=> Diphosphate + CDP-diacylglycerol (R01799, EC 2.7.7.41). Catalysed by phosphatidate cytidylyltransferase: NAF01_09380.
Phosphatidate <=> 1-Acyl-sn-glycerol 3-phosphate. Phosphatidate + CoA <=> 1-Acyl-sn-glycerol 3-phosphate + Acyl-CoA (R02241, EC 2.3.1.51). Catalysed by 1-acyl-sn-glycerol-3-phosphate acyltransferase: NAF01_16935, NAF01_17655.
1,2-Diacyl-sn-glycerol <=> Phosphatidate. ATP + 1,2-Diacyl-sn-glycerol <=> ADP + Phosphatidate (R02240, EC 2.7.1.107). Catalysed by diacylglycerol kinase (ATP): NAF01_01985.
ADP <=> ATP. ATP + NDP <=> ADP + Nucleoside triphosphate (R00331, EC 2.7.4.6). Catalysed by nucleoside-diphosphate kinase: ndk (NAF01_17565).
L-Ornithine <=> L-Glutamate 5-semialdehyde. L-Ornithine + 2-Oxoglutarate <=> L-Glutamate 5-semialdehyde + L-Glutamate (R00667, EC 2.6.1.13). Catalysed by ornithine--oxo-acid transaminase: NAF01_21090.
L-Glutamate 5-semialdehyde <=> L-Glutamyl 5-phosphate. L-Glutamate 5-semialdehyde + Orthophosphate + NADP+ <=> L-Glutamyl 5-phosphate + NADPH + H+ (R03313, EC 1.2.1.41). Catalysed by glutamate-5-semialdehyde dehydrogenase: NAF01_00890, NAF01_13110.
N-Acetyl-L-glutamate 5-semialdehyde <=> N-Acetyl-L-glutamate 5-phosphate. N-Acetyl-L-glutamate 5-semialdehyde + Orthophosphate + NADP+ <=> N-Acetyl-L-glutamate 5-phosphate + NADPH + H+ (R03443, EC 1.2.1.38). Catalysed by N-acetyl-gamma-glutamyl-phosphate reductase: argC (NAF01_07100).
S-Adenosylmethioninamine + Putrescine <=> Spermidine. S-Adenosylmethioninamine + Putrescine <=> 5'-Methylthioadenosine + Spermidine (R01920, EC 2.5.1.16). Catalysed by spermidine synthase: speE (NAF01_24080).
sn-Glycerol 3-phosphate <=> Glycerone phosphate. sn-Glycerol 3-phosphate + NAD+ <=> Glycerone phosphate + NADH + H+ (R00842, EC 1.1.1.94). Catalysed by glycerol-3-phosphate dehydrogenase (NAD(P)+): NAF01_17615.
sn-Glycerol 3-phosphate <=> Glycerone phosphate. sn-Glycerol 3-phosphate + NADP+ <=> Glycerone phosphate + NADPH + H+ (R00844, EC 1.1.1.94). Catalysed by glycerol-3-phosphate dehydrogenase (NAD(P)+): NAF01_17615.
sn-Glycerol 3-phosphate <=> Glycerone phosphate. sn-Glycerol 3-phosphate + FAD <=> Glycerone phosphate + FADH2 (R00848, EC 1.1.5.3). Catalysed by glycerol-3-phosphate dehydrogenase: NAF01_16495.
sn-Glycerol 3-phosphate <=> 1-Acyl-sn-glycerol 3-phosphate. Acyl phosphate + sn-Glycerol 3-phosphate <=> 1-Acyl-sn-glycerol 3-phosphate + Orthophosphate (R12241, EC 2.3.1.275). Catalysed by acyl phosphate:glycerol-3-phosphate acyltransferase: plsY (NAF01_01965), plsY (NAF01_10990), NAF01_13325.
D-Ribulose 5-phosphate <=> D-Xylulose 5-phosphate (R01529, EC 5.1.3.1). Catalysed by ribulose-phosphate 3-epimerase: rpe (NAF01_08955).
2-Polyprenyl-6-methoxy-1,4-benzoquinone <=> 2-Polyprenyl-3-methyl-6-methoxy-1,4-benzoquinone. 2-Polyprenyl-6-methoxy-1,4-benzoquinone + S-Adenosyl-L-methionine <=> 2-Polyprenyl-3-methyl-6-methoxy-1,4-benzoquinone + S-Adenosyl-L-homocysteine (R08774). Catalysed by demethylmenaquinone methyltransferase / 2-methoxy-6-polyprenyl-1,4-benzoquinol methylase: menG.
D-Fructose 6-phosphate <=> D-Fructose 1,6-bisphosphate. ATP + D-Fructose 6-phosphate <=> ADP + D-Fructose 1,6-bisphosphate (R00756, EC 2.7.1.11). Catalysed by 6-phosphofructokinase 1: pfkA (NAF01_19960).
D-Fructose 1,6-bisphosphate <=> Glycerone phosphate + D-Glyceraldehyde 3-phosphate (R01068, EC 4.1.2.13). Catalysed by fructose-bisphosphate aldolase, class II: NAF01_23970.
D-Glyceraldehyde 3-phosphate <=> Glycerone phosphate (R01015, EC 5.3.1.1). Catalysed by triosephosphate isomerase (TIM): tpiA (NAF01_21890).
D-Glyceraldehyde 3-phosphate <=> 3-Phospho-D-glyceroyl phosphate. D-Glyceraldehyde 3-phosphate + Orthophosphate + NAD+ <=> 3-Phospho-D-glyceroyl phosphate + NADH + H+ (R01061, EC 1.2.1.12, 1.2.1.59). Catalysed by glyceraldehyde 3-phosphate dehydrogenase (phosphorylating): gap (NAF01_21900); glyceraldehyde-3-phosphate dehydrogenase (NAD(P)+) (phosphorylating): NAF01_19875.
D-Glyceraldehyde 3-phosphate <=> 3-Phospho-D-glyceroyl phosphate. D-Glyceraldehyde 3-phosphate + Orthophosphate + NADP+ <=> 3-Phospho-D-glyceroyl phosphate + NADPH + H+ (R01063, EC 1.2.1.59). Catalysed by glyceraldehyde-3-phosphate dehydrogenase (NAD(P)+) (phosphorylating): NAF01_19875.
D-Glyceraldehyde 3-phosphate + D-Fructose 6-phosphate <=> D-Erythrose 4-phosphate + D-Xylulose 5-phosphate. D-Fructose 6-phosphate + D-Glyceraldehyde 3-phosphate <=> D-Erythrose 4-phosphate + D-Xylulose 5-phosphate (R01067, EC 2.2.1.1). Catalysed by transketolase: tkt (NAF01_09745).
D-Glyceraldehyde 3-phosphate + Sedoheptulose 7-phosphate <=> D-Xylulose 5-phosphate + D-Ribose 5-phosphate. Sedoheptulose 7-phosphate + D-Glyceraldehyde 3-phosphate <=> D-Ribose 5-phosphate + D-Xylulose 5-phosphate (R01641, EC 2.2.1.1). Catalysed by transketolase: tkt.
D-Ribose 5-phosphate <=> 5-Phospho-alpha-D-ribose 1-diphosphate. ATP + D-Ribose 5-phosphate <=> AMP + 5-Phospho-alpha-D-ribose 1-diphosphate (R01049, EC 2.7.6.1). Catalysed by ribose-phosphate pyrophosphokinase: NAF01_00310.
D-Ribose 5-phosphate <=> D-Ribulose 5-phosphate (R01056, EC 5.3.1.6). Catalysed by ribose 5-phosphate isomerase A: rpiA (NAF01_02085); ribose 5-phosphate isomerase B: rpiB (NAF01_23875).
D-Glyceraldehyde 3-phosphate + Sedoheptulose 7-phosphate <=> D-Erythrose 4-phosphate + D-Fructose 6-phosphate. Sedoheptulose 7-phosphate + D-Glyceraldehyde 3-phosphate <=> D-Erythrose 4-phosphate + D-Fructose 6-phosphate (R08575, EC 2.2.1.2). Catalysed by transaldolase: fsa (NAF01_23965).
D-Fructose 6-phosphate <=> D-Fructose 1,6-bisphosphate. D-Fructose 1,6-bisphosphate + H2O <=> D-Fructose 6-phosphate + Orthophosphate (R00762, EC 3.1.3.11). Catalysed by fructose-1,6-bisphosphatase II: glpX (NAF01_23955).
L-2-Aminoadipate <=> 2-Oxoadipate. L-2-Aminoadipate + 2-Oxoglutarate <=> 2-Oxoadipate + L-Glutamate (R01939, EC 2.6.1.39). Catalysed by 2-aminoadipate transaminase: NAF01_03510, NAF01_10055.
2-Oxoadipate <=> Glutaryl-CoA. 2-Oxoadipate + CoA + NAD+ <=> Glutaryl-CoA + CO2 + NADH + H+ (R01933, EC 1.2.1.-). Catalysed by dihydrolipoyl dehydrogenase: lpdA; 2-oxoglutarate dehydrogenase E2 component (dihydrolipoamide succinyltransferase): odhB.
Indole <=> L-Tryptophan. L-Serine + Indole <=> L-Tryptophan + H2O (R00674, EC 4.2.1.20). Catalysed by tryptophan synthase alpha chain: trpA; tryptophan synthase beta chain: trpB.
S-Adenosyl-L-methionine <=> S-Adenosylmethioninamine. S-Adenosyl-L-methionine + H+ <=> S-Adenosylmethioninamine + CO2 (R00178, EC 4.1.1.50). Catalysed by S-adenosylmethionine decarboxylase: speD (NAF01_12115), speD (NAF01_19870).
2,3,4,5-Tetrahydrodipicolinate <=> N-Acetyl-L-2-amino-6-oxopimelate. 2,3,4,5-Tetrahydrodipicolinate + Acetyl-CoA + H2O <=> N-Acetyl-L-2-amino-6-oxopimelate + CoA (R04364, EC 2.3.1.89). Catalysed by tetrahydrodipicolinate N-acetyltransferase: dapD (NAF01_08245).
L-Arginine <=> Urea + L-Ornithine. L-Arginine + H2O <=> L-Ornithine + Urea (R00551, EC 3.5.3.1). Catalysed by arginase: rocF (NAF01_00995).
L-Arginine <=> L-Citrulline. L-Arginine + H2O <=> L-Citrulline + Ammonia (R00552, EC 3.5.3.6). Catalysed by arginine deiminase: arcA (NAF01_10875).
L-Arginine <=> Agmatine. L-Arginine <=> Agmatine + CO2 (R00566, EC 4.1.1.19). Catalysed by arginine decarboxylase: NAF01_08360.
Agmatine <=> Putrescine. Agmatine + H2O <=> Putrescine + Urea (R01157, EC 3.5.3.11). Catalysed by agmatinase: speB (NAF01_24075).
Propanoyl-CoA <=> (S)-Methylmalonyl-CoA. ATP + Propanoyl-CoA + HCO3- <=> ADP + Orthophosphate + (S)-Methylmalonyl-CoA (R01859, EC 6.4.1.3). Catalysed by propionyl-CoA carboxylase beta subunit: NAF01_18125.
Prephenate <=> 3-(4-Hydroxyphenyl)pyruvate. Prephenate + NAD+ <=> 3-(4-Hydroxyphenyl)pyruvate + CO2 + NADH + H+ (R01728, EC 1.3.1.12). Catalysed by prephenate dehydrogenase: NAF01_17535.
Isocitrate <=> Oxalosuccinate. Isocitrate + NADP+ <=> Oxalosuccinate + NADPH + H+ (R01899, EC 1.1.1.42). Catalysed by isocitrate dehydrogenase: icd (NAF01_19930).
Oxalosuccinate <=> 2-Oxoglutarate. Oxalosuccinate <=> 2-Oxoglutarate + CO2 (R00268, EC 1.1.1.42). Catalysed by isocitrate dehydrogenase: icd.
(S)-Malate <=> Oxaloacetate. (S)-Malate + Quinone <=> Oxaloacetate + Hydroquinone (R00361, EC 1.1.5.4). Catalysed by malate dehydrogenase (quinone): NAF01_24490.
(S)-Malate <=> Fumarate. (S)-Malate <=> Fumarate + H2O (R01082, EC 4.2.1.2). Catalysed by fumarate hydratase, class I: NAF01_05395; fumarate hydratase, class II: fumC (NAF01_06450).
D-Glucose 1-phosphate <=> alpha-D-Glucose 6-phosphate (R00959, EC 5.4.2.2). Catalysed by phosphoglucomutase: NAF01_06200, NAF01_22835.
alpha-D-Glucose 6-phosphate <=> beta-D-Glucose 6-phosphate (R02739, EC 5.3.1.9). Catalysed by glucose-6-phosphate isomerase: NAF01_21070.
beta-D-Glucose 6-phosphate <=> D-Glucono-1,5-lactone 6-phosphate. beta-D-Glucose 6-phosphate + NADP+ <=> D-Glucono-1,5-lactone 6-phosphate + NADPH + H+ (R02736, EC 1.1.1.363, 1.1.1.49). Catalysed by glucose-6-phosphate 1-dehydrogenase: zwf (NAF01_18100).
D-Glucono-1,5-lactone 6-phosphate <=> 6-Phospho-D-gluconate. D-Glucono-1,5-lactone 6-phosphate + H2O <=> 6-Phospho-D-gluconate (R02035, EC 3.1.1.31). Catalysed by 6-phosphogluconolactonase: NAF01_04775.
6-Phospho-D-gluconate <=> D-Ribulose 5-phosphate. 6-Phospho-D-gluconate + NADP+ <=> D-Ribulose 5-phosphate + CO2 + NADPH + H+ (R01528, EC 1.1.1.44). Catalysed by 6-phosphogluconate dehydrogenase: gndA (NAF01_18105), gnd (NAF01_24520).
6-Phospho-D-gluconate <=> D-Ribulose 5-phosphate. 6-Phospho-D-gluconate + NAD+ <=> D-Ribulose 5-phosphate + CO2 + NADH + H+ (R10221, EC 1.1.1.343). Catalysed by 6-phosphogluconate dehydrogenase: gndA, gnd.
beta-D-Glucose 6-phosphate <=> D-Glucono-1,5-lactone 6-phosphate. beta-D-Glucose 6-phosphate + NAD+ <=> D-Glucono-1,5-lactone 6-phosphate + NADH + H+ (R10907, EC 1.1.1.363). Catalysed by glucose-6-phosphate 1-dehydrogenase: zwf.
alpha-D-Glucose 6-phosphate <=> beta-D-Fructose 6-phosphate (R02740, EC 5.3.1.9). Catalysed by glucose-6-phosphate isomerase: NAF01_21070.
alpha-D-Glucose 6-phosphate <=> D-Fructose 6-phosphate (R13199, EC 5.3.1.9). Catalysed by glucose-6-phosphate isomerase: NAF01_21070.
D-Glucose 1-phosphate <=> D-Glucose 6-phosphate (R08639, EC 5.4.2.2). Catalysed by phosphoglucomutase: NAF01_06200, NAF01_22835.
D-Glucose 6-phosphate <=> D-Glucose. ATP + D-Glucose <=> ADP + D-Glucose 6-phosphate (R00299, EC 2.7.1.2). Catalysed by glucokinase: NAF01_18535.
D-Gluconic acid <=> 6-Phospho-D-gluconate. ATP + D-Gluconic acid <=> ADP + 6-Phospho-D-gluconate (R01737, EC 2.7.1.12). Catalysed by gluconokinase: gntK (NAF01_24510).
D-Glucose 6-phosphate <=> D-Fructose 6-phosphate (R00771, EC 5.3.1.9). Catalysed by glucose-6-phosphate isomerase: NAF01_21070.
1D-myo-Inositol 3-phosphate <=> myo-Inositol. 1D-myo-Inositol 3-phosphate + H2O <=> myo-Inositol + Orthophosphate (R01187, EC 3.1.3.25). Catalysed by myo-inositol-1(or 4)-monophosphatase: NAF01_08385.
Starch <=> D-Glucose 1-phosphate. Starch + Orthophosphate <=> Amylose + D-Glucose 1-phosphate (R02111, EC 2.4.1.1). Catalysed by glycogen phosphorylase: NAF01_20655; pullulanase: pulA (NAF01_17100), pulA (NAF01_20335).
Starch <=> Maltose + Dextrin. Starch <=> Dextrin + Maltose (R02112, EC 3.2.1.133). Catalysed by cyclomaltodextrinase / maltogenic alpha-amylase / neopullulanase: NAF01_06970.
Maltodextrin <=> Maltose. Maltodextrin + H2O <=> Maltose (R11262, EC 3.2.1.133). Catalysed by cyclomaltodextrinase / maltogenic alpha-amylase / neopullulanase: NAF01_06970.
L-Homoserine <=> O-Succinyl-L-homoserine. Succinyl-CoA + L-Homoserine <=> CoA + O-Succinyl-L-homoserine (R01777, EC 2.3.1.46). Catalysed by homoserine O-succinyltransferase/O-acetyltransferase: metA (NAF01_17070).
O-Succinyl-L-homoserine <=> Succinate + L-Cystathionine. O-Succinyl-L-homoserine + L-Cysteine <=> L-Cystathionine + Succinate (R03260, EC 2.5.1.48). Catalysed by cystathionine gamma-synthase: NAF01_11755.
Succinate <=> Succinyl-CoA. ATP + Succinate + CoA <=> ADP + Orthophosphate + Succinyl-CoA (R00405, EC 6.2.1.5). Catalysed by succinyl-CoA synthetase alpha subunit: sucD (NAF01_09140); succinyl-CoA synthetase beta subunit: sucC (NAF01_09135).
Succinate <=> Fumarate. Quinone + Succinate <=> Hydroquinone + Fumarate (R02164, EC 1.3.5.1). Catalysed by succinate dehydrogenase flavoprotein subunit: sdhA (NAF01_19695); succinate dehydrogenase iron-sulfur subunit: sdhB (NAF01_19690); succinate dehydrogenase cytochrome b subunit: NAF01_19700.
Succinate <=> Succinyl-CoA. Succinyl-CoA + Acetate <=> Acetyl-CoA + Succinate (R10343, EC 2.8.3.18). Catalysed by succinyl-CoA:acetate CoA-transferase: NAF01_04545.
L-Threonine <=> Glycine. L-Threonine <=> Glycine + Acetaldehyde (R00751, EC 4.1.2.48). Catalysed by threonine aldolase: ltaE (NAF01_11855).
L-Threonine <=> 2-Oxobutanoate. L-Threonine <=> 2-Oxobutanoate + Ammonia (R00996, EC 4.3.1.19). Catalysed by threonine dehydratase: ilvA.
Penicillin <=> 6-Aminopenicillanate. Penicillin + H2O <=> Carboxylate + 6-Aminopenicillanate (R02170, EC 3.5.1.11). Catalysed by penicillin G amidase: NAF01_11560.
Penicillin <=> Penicilloic acid. Penicillin + H2O <=> Penicilloic acid (R06363, EC 3.5.2.6). Catalysed by beta-lactamase class A: NAF01_01165, bla (NAF01_03255).
Fe-coproporphyrin III <=> Coproporphyrin III. Fe-coproporphyrin III + 2 H+ <=> Coproporphyrin III + Fe2+ (R11329, EC 4.99.1.9). Catalysed by protoporphyrin/coproporphyrin ferrochelatase: hemH.
Aminofructose 6-phosphate <=> Iminoerythrose 4-phosphate. Aminofructose 6-phosphate + D-Ribose 5-phosphate <=> Iminoerythrose 4-phosphate + Sedoheptulose 7-phosphate (R06590, EC 2.2.1.1). Catalysed by transketolase: tkt.
AMP <=> ADP. ATP + AMP <=> 2 ADP (R00127, EC 2.7.4.3). Catalysed by adenylate kinase: NAF01_00805.
IMP <=> 1-(5'-Phosphoribosyl)-5-formamido-4-imidazolecarboxamide. IMP + H2O <=> 1-(5'-Phosphoribosyl)-5-formamido-4-imidazolecarboxamide (R01127, EC 3.5.4.10). Catalysed by phosphoribosylaminoimidazolecarboxamide formyltransferase / IMP cyclohydrolase: purH (NAF01_01835).
IMP <=> Xanthosine 5'-phosphate. IMP + NAD+ + H2O <=> Xanthosine 5'-phosphate + NADH + H+ (R01130, EC 1.1.1.205). Catalysed by IMP dehydrogenase: guaB (NAF01_00075).
Xanthosine 5'-phosphate <=> Xanthine. Xanthosine 5'-phosphate + Diphosphate <=> Xanthine + 5-Phospho-alpha-D-ribose 1-diphosphate (R02142, EC 2.4.2.22, 2.4.2.8). Catalysed by hypoxanthine phosphoribosyltransferase: hpt (NAF01_00405); xanthine phosphoribosyltransferase: NAF01_17205.
Xanthosine 5'-phosphate <=> Xanthosine. Xanthosine 5'-phosphate + H2O <=> Xanthosine + Orthophosphate (R02719, EC 3.1.3.5). Catalysed by 5'-nucleotidase: NAF01_02685; 2',3'-cyclic-nucleotide 2'-phosphodiesterase / 3'-nucleotidase / 5'-nucleotidase: NAF01_04870, NAF01_22975.
Xanthosine <=> Xanthine. Xanthosine + H2O <=> Xanthine + D-Ribose (R02143, EC 3.2.2.1). Catalysed by purine nucleosidase: NAF01_03285, NAF01_16490, NAF01_16900.
Xanthosine <=> Xanthine. Xanthosine + Orthophosphate <=> Xanthine + alpha-D-Ribose 1-phosphate (R02297, EC 2.4.2.1). Catalysed by purine-nucleoside phosphorylase: NAF01_17940; purine-nucleoside phosphorylase: deoD (NAF01_16745).
L-Asparagine <=> L-Aspartate. L-Asparagine + H2O <=> L-Aspartate + Ammonia (R00485, EC 3.5.1.1). Catalysed by L-asparaginase: NAF01_17690.
Sulfate <=> Adenylyl sulfate. ATP + Sulfate <=> Diphosphate + Adenylyl sulfate (R00529, EC 2.7.7.4). Catalysed by sulfate adenylyltransferase: sat (NAF01_12380), sat (NAF01_12535).
L-Asparagine <=> L-Aspartate. ATP + L-Aspartate + L-Glutamine + H2O <=> AMP + Diphosphate + L-Asparagine + L-Glutamate (R00578, EC 6.3.5.4). Catalysed by asparagine synthase (glutamine-hydrolysing): asnB (NAF01_06960), asnB (NAF01_20490), NAF01_21005.
N-Acetylornithine <=> L-Ornithine. N-Acetylornithine + H2O <=> Acetate + L-Ornithine (R00669, EC 3.5.1.16). Catalysed by acetylornithine deacetylase: NAF01_16820.
(S)-Lactate <=> Pyruvate. (S)-Lactate + NAD+ <=> Pyruvate + NADH + H+ (R00703, EC 1.1.1.27). Catalysed by L-lactate dehydrogenase: NAF01_18560, NAF01_24535.
Ethanol <=> Acetaldehyde. Ethanol + NADP+ <=> Acetaldehyde + NADPH + H+ (R00746, EC 1.1.1.2). Catalysed by alcohol dehydrogenase (NADP+): NAF01_03460.
Ethanol <=> Acetaldehyde. Ethanol + NAD+ <=> Acetaldehyde + NADH + H+ (R00754, EC 1.1.1.1). Catalysed by S-(hydroxymethyl)glutathione dehydrogenase / alcohol dehydrogenase: NAF01_04855, NAF01_11345, NAF01_14180.
5-Phosphoribosylamine <=> 5-Phospho-alpha-D-ribose 1-diphosphate. 5-Phosphoribosylamine + Diphosphate + L-Glutamate <=> L-Glutamine + 5-Phospho-alpha-D-ribose 1-diphosphate + H2O (R01072, EC 2.4.2.14). Catalysed by amidophosphoribosyltransferase: purF (NAF01_01820).
L-Leucine <=> 4-Methyl-2-oxopentanoate. L-Leucine + H2O + NAD+ <=> 4-Methyl-2-oxopentanoate + Ammonia + NADH + H+ (R01088, EC 1.4.1.9). Catalysed by leucine dehydrogenase: bcd.
L-Leucine <=> 4-Methyl-2-oxopentanoate. L-Leucine + 2-Oxoglutarate <=> 4-Methyl-2-oxopentanoate + L-Glutamate (R01090, EC 2.6.1.42). Catalysed by branched-chain amino acid aminotransferase: NAF01_11290.
Butanoyl-CoA <=> Crotonoyl-CoA. Butanoyl-CoA + FAD <=> FADH2 + Crotonoyl-CoA (R01175, EC 1.3.8.1, 1.3.8.7). Catalysed by butyryl-CoA dehydrogenase: NAF01_24010; acyl-CoA dehydrogenase: NAF01_12805, NAF01_15950.
alpha-D-Glucose <=> beta-D-Glucose (R01602, EC 5.1.3.3). Catalysed by aldose 1-epimerase: NAF01_13360.
beta-D-Glucose <=> beta-D-Glucose 6-phosphate. ATP + beta-D-Glucose <=> ADP + beta-D-Glucose 6-phosphate (R01600, EC 2.7.1.2). Catalysed by glucokinase: NAF01_18535.
Apo-[acyl-carrier protein] <=> Acyl-carrier protein. CoA + Apo-[acyl-carrier protein] <=> Adenosine 3',5'-bisphosphate + Acyl-carrier protein (R01625, EC 2.7.8.7). Catalysed by holo-[acyl-carrier protein] synthase: acpS (NAF01_01340).
alpha-D-Glucose <=> alpha-D-Glucose 6-phosphate. ATP + alpha-D-Glucose <=> ADP + alpha-D-Glucose 6-phosphate (R01786, EC 2.7.1.2). Catalysed by glucokinase: NAF01_18535.
N-Acetylornithine <=> N-Acetyl-L-glutamate 5-semialdehyde. N-Acetylornithine + 2-Oxoglutarate <=> N-Acetyl-L-glutamate 5-semialdehyde + L-Glutamate (R02283, EC 2.6.1.11). Catalysed by acetylornithine/N-succinyldiaminopimelate aminotransferase: NAF01_07115.
N6-Acetyl-LL-2,6-diaminoheptanedioate <=> LL-2,6-Diaminoheptanedioate. N6-Acetyl-LL-2,6-diaminoheptanedioate + H2O <=> Acetate + LL-2,6-Diaminoheptanedioate (R02733, EC 3.5.1.47). Catalysed by N-acetyldiaminopimelate deacetylase: NAF01_08250.
(S)-3-Hydroxybutanoyl-CoA <=> Crotonoyl-CoA. (S)-3-Hydroxybutanoyl-CoA <=> Crotonoyl-CoA + H2O (R03026, EC 4.2.1.150, 4.2.1.17). Catalysed by enoyl-CoA hydratase: NAF01_10745; short-chain-enoyl-CoA hydratase: NAF01_06785, NAF01_23090.
(S)-2-Methylbutanoyl-CoA <=> 2-Methylbut-2-enoyl-CoA. (S)-2-Methylbutanoyl-CoA + Acceptor <=> 2-Methylbut-2-enoyl-CoA + Reduced acceptor (R03172, EC 1.3.8.1, 1.3.8.7). Catalysed by butyryl-CoA dehydrogenase: NAF01_24010; acyl-CoA dehydrogenase: NAF01_12805, NAF01_15950.
Links (S)-2-Methylbutanoyl-CoA and CoA. (S)-2-Methylbutanoyl-CoA + Enzyme N6-(dihydrolipoyl)lysine <=> CoA + [Dihydrolipoyllysine-residue (2-methylpropanoyl)transferase] S-(2-methylbutanoyl)dihydrolipoyllysine (R03174, EC 2.3.1.168). Catalysed by 2-oxoisovalerate dehydrogenase E2 component (dihydrolipoyl transacylase): NAF01_10825, NAF01_18185.
5-Phosphoribosylamine <=> 5'-Phosphoribosylglycinamide. ATP + 5-Phosphoribosylamine + Glycine <=> ADP + Orthophosphate + 5'-Phosphoribosylglycinamide (R04144, EC 6.3.4.13). Catalysed by phosphoribosylamine---glycine ligase: purD (NAF01_01840).
5'-Phosphoribosylglycinamide <=> 5'-Phosphoribosyl-N-formylglycinamide. 10-Formyltetrahydrofolate + 5'-Phosphoribosylglycinamide <=> Tetrahydrofolate + 5'-Phosphoribosyl-N-formylglycinamide (R04325, EC 2.1.2.2). Catalysed by phosphoribosylglycinamide formyltransferase 1: purN (NAF01_01830).
5'-Phosphoribosyl-N-formylglycinamide <=> 2-(Formamido)-N1-(5'-phosphoribosyl)acetamidine. ATP + 5'-Phosphoribosyl-N-formylglycinamide + L-Glutamine + H2O <=> ADP + Orthophosphate + 2-(Formamido)-N1-(5'-phosphoribosyl)acetamidine + L-Glutamate (R04463, EC 6.3.5.3). Catalysed by phosphoribosylformylglycinamidine synthase subunit PurS: purS (NAF01_01805); phosphoribosylformylglycinamidine synthase subunit PurQ / glutaminase: purQ; phosphoribosylformylglycinamidine synthase subunit PurL: purL (NAF01_01815).
2-(Formamido)-N1-(5'-phosphoribosyl)acetamidine <=> Aminoimidazole ribotide. ATP + 2-(Formamido)-N1-(5'-phosphoribosyl)acetamidine <=> ADP + Orthophosphate + Aminoimidazole ribotide (R04208, EC 6.3.3.1). Catalysed by phosphoribosylformylglycinamidine cyclo-ligase: purM (NAF01_01825).
Aminoimidazole ribotide <=> 5-Carboxyamino-1-(5-phospho-D-ribosyl)imidazole. ATP + Aminoimidazole ribotide + HCO3- <=> ADP + Orthophosphate + 5-Carboxyamino-1-(5-phospho-D-ribosyl)imidazole (R07404, EC 6.3.4.18). Catalysed by 5-(carboxyamino)imidazole ribonucleotide synthase: purK (NAF01_01790).
5-Carboxyamino-1-(5-phospho-D-ribosyl)imidazole <=> 1-(5-Phospho-D-ribosyl)-5-amino-4-imidazolecarboxylate (R07405, EC 5.4.99.18). Catalysed by 5-(carboxyamino)imidazole ribonucleotide mutase: purE (NAF01_01785).
1-(5-Phospho-D-ribosyl)-5-amino-4-imidazolecarboxylate <=> 1-(5'-Phosphoribosyl)-5-amino-4-(N-succinocarboxamide)-imidazole. ATP + 1-(5-Phospho-D-ribosyl)-5-amino-4-imidazolecarboxylate + L-Aspartate <=> ADP + Orthophosphate + 1-(5'-Phosphoribosyl)-5-amino-4-(N-succinocarboxamide)-imidazole (R04591, EC 6.3.2.6). Catalysed by phosphoribosylaminoimidazole-succinocarboxamide synthase: NAF01_01800.
1-(5'-Phosphoribosyl)-5-amino-4-(N-succinocarboxamide)-imidazole <=> 1-(5'-Phosphoribosyl)-5-amino-4-imidazolecarboxamide. 1-(5'-Phosphoribosyl)-5-amino-4-(N-succinocarboxamide)-imidazole <=> Fumarate + 1-(5'-Phosphoribosyl)-5-amino-4-imidazolecarboxamide (R04559, EC 4.3.2.2). Catalysed by adenylosuccinate lyase: purB (NAF01_01795).
1-(5'-Phosphoribosyl)-5-amino-4-imidazolecarboxamide <=> 1-(5'-Phosphoribosyl)-5-formamido-4-imidazolecarboxamide. 10-Formyltetrahydrofolate + 1-(5'-Phosphoribosyl)-5-amino-4-imidazolecarboxamide <=> Tetrahydrofolate + 1-(5'-Phosphoribosyl)-5-formamido-4-imidazolecarboxamide (R04560, EC 2.1.2.3). Catalysed by phosphoribosylaminoimidazolecarboxamide formyltransferase / IMP cyclohydrolase: purH.
(2S,3S)-3-Hydroxy-2-methylbutanoyl-CoA <=> 2-Methylbut-2-enoyl-CoA. (2S,3S)-3-Hydroxy-2-methylbutanoyl-CoA <=> 2-Methylbut-2-enoyl-CoA + H2O (R04204, EC 4.2.1.17). Catalysed by enoyl-CoA hydratase: NAF01_10745.
N6-Acetyl-LL-2,6-diaminoheptanedioate <=> N-Acetyl-L-2-amino-6-oxopimelate. N6-Acetyl-LL-2,6-diaminoheptanedioate + 2-Oxoglutarate <=> N-Acetyl-L-2-amino-6-oxopimelate + L-Glutamate (R04467, EC 2.6.1.-). Catalysed by aminotransferase: NAF01_08120.
2-Octaprenyl-6-methoxy-1,4-benzoquinone <=> 2-Octaprenyl-3-methyl-6-methoxy-1,4-benzoquinone. 2-Octaprenyl-6-methoxy-1,4-benzoquinone + S-Adenosyl-L-methionine <=> 2-Octaprenyl-3-methyl-6-methoxy-1,4-benzoquinone + S-Adenosyl-L-homocysteine (R04990). Catalysed by demethylmenaquinone methyltransferase / 2-methoxy-6-polyprenyl-1,4-benzoquinol methylase: menG.
UDP-glucose <=> D-Glucose 1-phosphate. UTP + D-Glucose 1-phosphate <=> Diphosphate + UDP-glucose (R00289, EC 2.7.7.9). Catalysed by UTP--glucose-1-phosphate uridylyltransferase: galU (NAF01_04185), galU (NAF01_12245), galU (NAF01_20950), galU (NAF01_22915).
D-Fructose <=> D-Fructose 6-phosphate. ATP + D-Fructose <=> ADP + D-Fructose 6-phosphate (R00760, EC 2.7.1.4). Catalysed by fructokinase: NAF01_14390, NAF01_22785.
Sucrose <=> D-Fructose. Sucrose + H2O <=> D-Fructose + D-Glucose (R00801, EC 3.2.1.20, 3.2.1.26). Catalysed by alpha-glucosidase: NAF01_24320; beta-fructofuranosidase: NAF01_14395.
(S)-3-Methyl-2-oxopentanoic acid + Enzyme N6-(lipoyl)lysine <=> [Dihydrolipoyllysine-residue (2-methylpropanoyl)transferase] S-(2-methylbutanoyl)dihydrolipoyllysine + CO2 (R04225, EC 1.2.4.4). Catalysed by 2-oxoisovalerate dehydrogenase E1 component subunit alpha: pdhA (NAF01_10815), NAF01_18195; 2-oxoisovalerate dehydrogenase E1 component subunit beta: NAF01_10820, NAF01_18190.
Enzyme N6-(dihydrolipoyl)lysine + NAD+ <=> Enzyme N6-(lipoyl)lysine + NADH + H+ (R07618, EC 1.8.1.4). Catalysed by dihydrolipoyl dehydrogenase: lpdA.

Other genes on the map
NAF01_10420: nitric oxide synthase oxygenase [K00491; EC 1.14.14.47]
plsX (NAF01_08995): phosphate acyltransferase PlsX [K03621; EC 2.3.1.274]
asbD (NAF01_02375): petrobactin biosynthesis protein AsbD [K24111]

Modules complete in this genome
Lysine biosynthesis, DAP aminotransferase pathway, aspartate => lysine (M00527)
Valine/isoleucine biosynthesis, pyruvate => valine / 2-oxobutanoate => isoleucine (M00019)
Cysteine biosynthesis, serine => cysteine (M00021)
Shikimate pathway, phosphoenolpyruvate + erythrose-4P => chorismate (M00022)
Tryptophan biosynthesis, chorismate => tryptophan (M00023)
Riboflavin biosynthesis, plants and bacteria, GTP => riboflavin/FMN/FAD (M00125)
C10-C20 isoprenoid biosynthesis, bacteria (M00364)
Histidine biosynthesis, PRPP => histidine (M00026)
Glyoxylate cycle (M00012)
Menaquinone biosynthesis, chorismate (+ polyprenyl-PP) => menaquinol (M00116)
Pantothenate biosynthesis, valine/L-aspartate => pantothenate (M00119)
Threonine biosynthesis, aspartate => homoserine => threonine (M00018)
C5 isoprenoid biosynthesis, non-mevalonate pathway (M00096)
Leucine biosynthesis, 2-oxoisovalerate => 2-oxoisocaproate (M00432)
Siroheme biosynthesis, glutamyl-tRNA => siroheme (M00846)
dTDP-L-Rha biosynthesis, Glc-1P => dTDP-L-Rha (M00793)
Petrobactin biosynthesis, spermidine => petrobactin (M01060)

Related pathways
Glycolysis / Gluconeogenesis; Citrate cycle (TCA cycle); Pentose phosphate pathway; Ascorbate and aldarate metabolism; Ubiquinone and other terpenoid-quinone biosynthesis; Arginine biosynthesis; Purine metabolism; Alanine, aspartate and glutamate metabolism; Glycine, serine and threonine metabolism; Monobactam biosynthesis; Cysteine and methionine metabolism; Valine, leucine and isoleucine degradation; Valine, leucine and isoleucine biosynthesis; Lysine biosynthesis; Penicillin and cephalosporin biosynthesis; Carbapenem biosynthesis; Histidine metabolism; Tryptophan metabolism; Phenylalanine, tyrosine and tryptophan biosynthesis; Novobiocin biosynthesis; Cyanoamino acid metabolism; Starch and sucrose metabolism; Streptomycin biosynthesis; Polyketide sugar unit biosynthesis; Acarbose and validamycin biosynthesis; Glycerophospholipid metabolism; alpha-Linolenic acid metabolism; Glyoxylate and dicarboxylate metabolism; Butanoate metabolism; Riboflavin metabolism; Pantothenate and CoA biosynthesis; Porphyrin metabolism; Terpenoid backbone biosynthesis; Biosynthesis of various plant secondary metabolites; Biosynthesis of siderophore group nonribosomal peptides
